# Cardiolipin Biosynthesis CL(22:6(4Z,7Z,10Z,13Z,16Z,19Z)/14:0/22:5(4Z,7Z,10Z,13Z,16Z)/14:0) (SMP0308814)

Organism: Mus musculus
Category: Metabolite Pathway / Metabolic

## Reactions among these elements
1. Dihydroxyacetone phosphate + NADH => Glycerol 3-phosphate + NAD; enzyme: Glycerol-3-phosphate dehydrogenase [NAD(+)], cytoplasmic (Gpd1)
2. Docosahexaenoyl-CoA + Glycerol 3-phosphate => Coenzyme A + LysoPA(22:6(4Z,7Z,10Z,13Z,16Z,19Z)/0:0); enzyme: Glycerol-3-phosphate acyltransferase (Gpam)

## Proteins
Glycerol-3-phosphate dehydrogenase [NAD(+)], cytoplasmic (Gpd1, P13707); Glycerol-3-phosphate dehydrogenase [NAD(+)], cytoplasmic (Gpd1, Q5DTS5); 1-Acyl-sn-glycerol-3-phosphate acyltransferase epsilon (Agpat5, Q9D1E8); 1-acyl-sn-glycerol-3-phosphate acyltransferase epsilon (Agpat5, Q8CGN6); Phosphatidate cytidylyltransferase 2 (Cds2, Q99L43); Phosphatidate cytidylyltransferase 2 (Cds2, Q6NSU1); CDP-diacylglycerol--glycerol-3-phosphate 3-phosphatidyltransferase, mitochondrial (Pgs1, Q8BHF7); CDP-diacylglycerol--glycerol-3-phosphate 3-phosphatidyltransferase, mitochondrial (Pgs1, Q8R4R7); Phosphatidylglycerophosphatase and protein-tyrosine phosphatase 1 (Ptpmt1, Q66GT5); Phosphatidylglycerophosphatase and protein-tyrosine phosphatase 1 (Ptpmt1, Q9D622); Glycerol-3-phosphate acyltransferase; Cardiolipin synthase

## Genes in the diagram
Gpam, Crls1

## Metabolites
Coenzyme A; Cytidine monophosphate; Cytidine triphosphate; Dihydroxyacetone phosphate; Docosahexaenoyl-CoA; Glycerol 3-phosphate; Hydrogen Ion; LysoPA(22:6(4Z,7Z,10Z,13Z,16Z,19Z)/0:0); NAD; NADH; PA(22:6(4Z,7Z,10Z,13Z,16Z,19Z)/14:0); PG(16:0/16:0); Phosphate; Pyrophosphate; Tetradecanoyl-CoA ; Water

## Summary
Cardiolipin (CL) is an important component of the inner mitochondrial membrane where it constitutes about 20% of the total lipid composition. It is essential for the optimal function of numerous enzymes that are involved in mitochondrial energy metabolism (Wikipedia). Cardiolipin biosynthesis occurs mainly in the mitochondria, but there also exists an alternative synthesis route for CDP-diacylglycerol that takes place in the endoplasmic reticulum. This second route may supplement this pathway. All membrane-localized enzymes are coloured dark green in the image. First, dihydroxyacetone phosphate (or glycerone phosphate) from glycolysis is used by the cytosolic enzyme glycerol-3-phosphate dehydrogenase [NAD(+)] to synthesize sn-glycerol 3-phosphate. Second, the mitochondrial outer membrane enzyme glycerol-3-phosphate acyltransferase esterifies an acyl-group to the sn-1 position of sn-glycerol 3-phosphate to form 1-acyl-sn-glycerol 3-phosphate (lysophosphatidic acid or LPA). Third, the enzyme 1-acyl-sn-glycerol-3-phosphate acyltransferase converts LPA into phosphatidic acid (PA or 1,2-diacyl-sn-glycerol 3-phosphate) by esterifying an acyl-group to the sn-2 position of the glycerol backbone. PA is then transferred to the inner mitochondrial membrane to continue cardiolipin synthesis. Fourth, magnesium-dependent phosphatidate cytidylyltransferase catalyzes the conversion of PA into CDP-diacylglycerol. Fifth, CDP-diacylglycerol--glycerol-3-phosphate 3-phosphatidyltransferase synthesizes phosphatidylglycerophosphate (PGP). Sixth, phosphatidylglycerophosphatase and protein-tyrosine phosphatase dephosphorylates PGP to form phosphatidylglycerol (PG). Last, cardiolipin synthase catalyzes the synthesis of cardiolipin by transferring a phosphatidyl group from a second CDP-diacylglycerol to PG. It requires a divalent metal cation cofactor.

## References
PMID 3027100, PMID 3755721, PMID 3015943, PMID 1721057, PMID 16682971, PMID 16141072